Organism: Homo sapiens

Pathways
Phosphatidylcholine Biosynthesis PC(20:4(8Z,11Z,14Z,17Z)/22:2(13Z,16Z)) (SMP14759); Phosphatidylcholine Biosynthesis PC(20:4(8Z,11Z,14Z,17Z)/22:4(7Z,10Z,13Z,16Z)) (SMP14760); Phosphatidylcholine Biosynthesis PC(20:4(8Z,11Z,14Z,17Z)/22:5(4Z,7Z,10Z,13Z,16Z)) (SMP14761); Phosphatidylcholine Biosynthesis PC(20:4(8Z,11Z,14Z,17Z)/22:5(7Z,10Z,13Z,16Z,19Z)) (SMP14762); Phosphatidylcholine Biosynthesis PC(20:4(8Z,11Z,14Z,17Z)/22:6(4Z,7Z,10Z,13Z,16Z,19Z)) (SMP14763); Phosphatidylcholine Biosynthesis PC(20:4(8Z,11Z,14Z,17Z)/24:0) (SMP14764); Phosphatidylcholine Biosynthesis PC(20:4(8Z,11Z,14Z,17Z)/24:1(15Z)) (SMP14765); Phosphatidylcholine Biosynthesis PC(20:5(5Z,8Z,11Z,14Z,17Z)/14:0) (SMP14766); Phosphatidylcholine Biosynthesis PC(20:5(5Z,8Z,11Z,14Z,17Z)/14:1(9Z)) (SMP14767); Phosphatidylcholine Biosynthesis PC(20:5(5Z,8Z,11Z,14Z,17Z)/15:0) (SMP14768); Phosphatidylcholine Biosynthesis PC(20:5(5Z,8Z,11Z,14Z,17Z)/16:0) (SMP14769); Phosphatidylcholine Biosynthesis PC(20:5(5Z,8Z,11Z,14Z,17Z)/16:1(9Z)) (SMP14770); Phosphatidylcholine Biosynthesis PC(20:5(5Z,8Z,11Z,14Z,17Z)/18:0) (SMP14771); Phosphatidylcholine Biosynthesis PC(20:5(5Z,8Z,11Z,14Z,17Z)/18:1(11Z)) (SMP14772); Phosphatidylcholine Biosynthesis PC(20:5(5Z,8Z,11Z,14Z,17Z)/18:1(9Z)) (SMP14773); Phosphatidylcholine Biosynthesis PC(20:5(5Z,8Z,11Z,14Z,17Z)/18:2(9Z,12Z)) (SMP14774); Phosphatidylcholine Biosynthesis PC(20:5(5Z,8Z,11Z,14Z,17Z)/18:3(6Z,9Z,12Z)) (SMP14775); Phosphatidylcholine Biosynthesis PC(20:5(5Z,8Z,11Z,14Z,17Z)/18:3(9Z,12Z,15Z)) (SMP14776); Phosphatidylcholine Biosynthesis PC(20:5(5Z,8Z,11Z,14Z,17Z)/18:4(6Z,9Z,12Z,15Z)) (SMP14777); Phosphatidylcholine Biosynthesis PC(20:5(5Z,8Z,11Z,14Z,17Z)/20:0) (SMP14778); Phosphatidylcholine Biosynthesis PC(20:5(5Z,8Z,11Z,14Z,17Z)/20:1(11Z)) (SMP14779); Phosphatidylcholine Biosynthesis PC(20:5(5Z,8Z,11Z,14Z,17Z)/20:2(11Z,14Z)) (SMP14780); Phosphatidylcholine Biosynthesis PC(20:5(5Z,8Z,11Z,14Z,17Z)/20:3(5Z,8Z,11Z)) (SMP14781); Phosphatidylcholine Biosynthesis PC(20:5(5Z,8Z,11Z,14Z,17Z)/20:3(8Z,11Z,14Z)) (SMP14782); Phosphatidylcholine Biosynthesis PC(20:5(5Z,8Z,11Z,14Z,17Z)/20:4(5Z,8Z,11Z,14Z)) (SMP14783); Phosphatidylcholine Biosynthesis PC(20:5(5Z,8Z,11Z,14Z,17Z)/20:4(8Z,11Z,14Z,17Z)) (SMP14784); Phosphatidylcholine Biosynthesis PC(20:5(5Z,8Z,11Z,14Z,17Z)/20:5(5Z,8Z,11Z,14Z,17Z)) (SMP14785); Phosphatidylcholine Biosynthesis PC(20:5(5Z,8Z,11Z,14Z,17Z)/22:0) (SMP14786); Phosphatidylcholine Biosynthesis PC(20:5(5Z,8Z,11Z,14Z,17Z)/22:1(13Z)) (SMP14787); Phosphatidylcholine Biosynthesis PC(20:5(5Z,8Z,11Z,14Z,17Z)/22:2(13Z,16Z)) (SMP14788); Phosphatidylcholine Biosynthesis PC(20:5(5Z,8Z,11Z,14Z,17Z)/22:4(7Z,10Z,13Z,16Z)) (SMP14789); Phosphatidylcholine Biosynthesis PC(20:5(5Z,8Z,11Z,14Z,17Z)/22:5(4Z,7Z,10Z,13Z,16Z)) (SMP14790); Phosphatidylcholine Biosynthesis PC(20:5(5Z,8Z,11Z,14Z,17Z)/22:5(7Z,10Z,13Z,16Z,19Z)) (SMP14791); Phosphatidylcholine Biosynthesis PC(20:5(5Z,8Z,11Z,14Z,17Z)/22:6(4Z,7Z,10Z,13Z,16Z,19Z)) (SMP14792); Phosphatidylcholine Biosynthesis PC(20:5(5Z,8Z,11Z,14Z,17Z)/24:0) (SMP14793); Phosphatidylcholine Biosynthesis PC(20:5(5Z,8Z,11Z,14Z,17Z)/24:1(15Z)) (SMP14794); Phosphatidylcholine Biosynthesis PC(22:0/14:0) (SMP14795); Phosphatidylcholine Biosynthesis PC(22:0/14:1(9Z)) (SMP14796); Phosphatidylcholine Biosynthesis PC(22:0/15:0) (SMP14797); Phosphatidylcholine Biosynthesis PC(22:0/16:0) (SMP14798); Phosphatidylcholine Biosynthesis PC(22:0/16:1(9Z)) (SMP14799); Phosphatidylcholine Biosynthesis PC(22:0/18:0) (SMP14800); Phosphatidylcholine Biosynthesis PC(22:0/18:1(11Z)) (SMP14801); Phosphatidylcholine Biosynthesis PC(22:0/18:1(9Z)) (SMP14802); Phosphatidylcholine Biosynthesis PC(22:0/18:2(9Z,12Z)) (SMP14803); Phosphatidylcholine Biosynthesis PC(22:0/18:3(6Z,9Z,12Z)) (SMP14804); Phosphatidylcholine Biosynthesis PC(22:0/18:3(9Z,12Z,15Z)) (SMP14805); Phosphatidylcholine Biosynthesis PC(22:0/18:4(6Z,9Z,12Z,15Z)) (SMP14806); Phosphatidylcholine Biosynthesis PC(22:0/20:0) (SMP14807); Phosphatidylcholine Biosynthesis PC(22:0/20:1(11Z)) (SMP14808); Phosphatidylcholine Biosynthesis PC(22:0/20:2(11Z,14Z)) (SMP14809); Phosphatidylcholine Biosynthesis PC(22:0/20:3(5Z,8Z,11Z)) (SMP14810); Phosphatidylcholine Biosynthesis PC(22:0/20:3(8Z,11Z,14Z)) (SMP14811); Phosphatidylcholine Biosynthesis PC(22:0/20:4(5Z,8Z,11Z,14Z)) (SMP14812); Phosphatidylcholine Biosynthesis PC(22:0/20:4(8Z,11Z,14Z,17Z)) (SMP14813); Phosphatidylcholine Biosynthesis PC(22:0/20:5(5Z,8Z,11Z,14Z,17Z)) (SMP14814); Phosphatidylcholine Biosynthesis PC(22:0/22:0) (SMP14815); Phosphatidylcholine Biosynthesis PC(22:0/22:1(13Z)) (SMP14816); Phosphatidylcholine Biosynthesis PC(22:0/22:2(13Z,16Z)) (SMP14817); Phosphatidylcholine Biosynthesis PC(22:0/22:4(7Z,10Z,13Z,16Z)) (SMP14818); Phosphatidylcholine Biosynthesis PC(22:0/22:5(4Z,7Z,10Z,13Z,16Z)) (SMP14819); Phosphatidylcholine Biosynthesis PC(22:0/22:5(7Z,10Z,13Z,16Z,19Z)) (SMP14820); Phosphatidylcholine Biosynthesis PC(22:0/22:6(4Z,7Z,10Z,13Z,16Z,19Z)) (SMP14821); Phosphatidylcholine Biosynthesis PC(22:0/24:0) (SMP14822); Phosphatidylcholine Biosynthesis PC(22:0/24:1(15Z)) (SMP14823); Phosphatidylcholine Biosynthesis PC(22:1(13Z)/14:0) (SMP14824); Phosphatidylcholine Biosynthesis PC(22:1(13Z)/14:1(9Z)) (SMP14825); Phosphatidylcholine Biosynthesis PC(22:1(13Z)/15:0) (SMP14826); Phosphatidylcholine Biosynthesis PC(22:1(13Z)/16:0) (SMP14827); Phosphatidylcholine Biosynthesis PC(22:1(13Z)/16:1(9Z)) (SMP14828); Phosphatidylcholine Biosynthesis PC(22:1(13Z)/18:0) (SMP14829); Phosphatidylcholine Biosynthesis PC(22:1(13Z)/18:1(11Z)) (SMP14830); Phosphatidylcholine Biosynthesis PC(22:1(13Z)/18:1(9Z)) (SMP14831); Phosphatidylcholine Biosynthesis PC(22:1(13Z)/18:2(9Z,12Z)) (SMP14832); Phosphatidylcholine Biosynthesis PC(22:1(13Z)/18:3(6Z,9Z,12Z)) (SMP14833); Phosphatidylcholine Biosynthesis PC(22:1(13Z)/18:3(9Z,12Z,15Z)) (SMP14834); Phosphatidylcholine Biosynthesis PC(22:1(13Z)/18:4(6Z,9Z,12Z,15Z)) (SMP14835); Phosphatidylcholine Biosynthesis PC(22:1(13Z)/20:0) (SMP14836); Phosphatidylcholine Biosynthesis PC(22:1(13Z)/20:1(11Z)) (SMP14837); Phosphatidylcholine Biosynthesis PC(22:1(13Z)/20:2(11Z,14Z)) (SMP14838); Phosphatidylcholine Biosynthesis PC(22:1(13Z)/20:3(5Z,8Z,11Z)) (SMP14839); Phosphatidylcholine Biosynthesis PC(22:1(13Z)/20:3(8Z,11Z,14Z)) (SMP14840); Phosphatidylcholine Biosynthesis PC(22:1(13Z)/20:4(5Z,8Z,11Z,14Z)) (SMP14841); Phosphatidylcholine Biosynthesis PC(22:1(13Z)/20:4(8Z,11Z,14Z,17Z)) (SMP14842); Phosphatidylcholine Biosynthesis PC(22:1(13Z)/20:5(5Z,8Z,11Z,14Z,17Z)) (SMP14843); Phosphatidylcholine Biosynthesis PC(22:1(13Z)/22:0) (SMP14844); Phosphatidylcholine Biosynthesis PC(22:1(13Z)/22:1(13Z)) (SMP14845); Phosphatidylcholine Biosynthesis PC(22:1(13Z)/22:2(13Z,16Z)) (SMP14846); Phosphatidylcholine Biosynthesis PC(22:1(13Z)/22:4(7Z,10Z,13Z,16Z)) (SMP14847); Phosphatidylcholine Biosynthesis PC(22:1(13Z)/22:5(4Z,7Z,10Z,13Z,16Z)) (SMP14848); Phosphatidylcholine Biosynthesis PC(22:1(13Z)/22:5(7Z,10Z,13Z,16Z,19Z)) (SMP14849); Phosphatidylcholine Biosynthesis PC(22:1(13Z)/22:6(4Z,7Z,10Z,13Z,16Z,19Z)) (SMP14850); Phosphatidylcholine Biosynthesis PC(22:1(13Z)/24:0) (SMP14851); Phosphatidylcholine Biosynthesis PC(22:1(13Z)/24:1(15Z)) (SMP14852); Phosphatidylcholine Biosynthesis PC(22:2(13Z,16Z)/14:0) (SMP14853); Phosphatidylcholine Biosynthesis PC(22:2(13Z,16Z)/14:1(9Z)) (SMP14854); Phosphatidylcholine Biosynthesis PC(22:2(13Z,16Z)/15:0) (SMP14855); Phosphatidylcholine Biosynthesis PC(22:2(13Z,16Z)/16:0) (SMP14856); Phosphatidylcholine Biosynthesis PC(22:2(13Z,16Z)/16:1(9Z)) (SMP14857); Phosphatidylcholine Biosynthesis PC(22:2(13Z,16Z)/18:0) (SMP14858); Phosphatidylcholine Biosynthesis PC(22:2(13Z,16Z)/18:1(11Z)) (SMP14859); Phosphatidylcholine Biosynthesis PC(22:2(13Z,16Z)/18:1(9Z)) (SMP14860); Phosphatidylcholine Biosynthesis PC(22:2(13Z,16Z)/18:2(9Z,12Z)) (SMP14861); Phosphatidylcholine Biosynthesis PC(22:2(13Z,16Z)/18:3(6Z,9Z,12Z)) (SMP14862); Phosphatidylcholine Biosynthesis PC(22:2(13Z,16Z)/18:3(9Z,12Z,15Z)) (SMP14863); Phosphatidylcholine Biosynthesis PC(22:2(13Z,16Z)/18:4(6Z,9Z,12Z,15Z)) (SMP14864); Phosphatidylcholine Biosynthesis PC(22:2(13Z,16Z)/20:0) (SMP14865); Phosphatidylcholine Biosynthesis PC(22:2(13Z,16Z)/20:1(11Z)) (SMP14866); Phosphatidylcholine Biosynthesis PC(22:2(13Z,16Z)/20:2(11Z,14Z)) (SMP14867); Phosphatidylcholine Biosynthesis PC(22:2(13Z,16Z)/20:3(5Z,8Z,11Z)) (SMP14868); Phosphatidylcholine Biosynthesis PC(22:2(13Z,16Z)/20:3(8Z,11Z,14Z)) (SMP14869); Phosphatidylcholine Biosynthesis PC(22:2(13Z,16Z)/20:4(5Z,8Z,11Z,14Z)) (SMP14870); Phosphatidylcholine Biosynthesis PC(22:2(13Z,16Z)/20:4(8Z,11Z,14Z,17Z)) (SMP14871); Phosphatidylcholine Biosynthesis PC(22:2(13Z,16Z)/20:5(5Z,8Z,11Z,14Z,17Z)) (SMP14872); Phosphatidylcholine Biosynthesis PC(22:2(13Z,16Z)/22:0) (SMP14873); Phosphatidylcholine Biosynthesis PC(22:2(13Z,16Z)/22:1(13Z)) (SMP14874); Phosphatidylcholine Biosynthesis PC(22:2(13Z,16Z)/22:2(13Z,16Z)) (SMP14875); Phosphatidylcholine Biosynthesis PC(22:2(13Z,16Z)/22:4(7Z,10Z,13Z,16Z)) (SMP14876); Phosphatidylcholine Biosynthesis PC(22:2(13Z,16Z)/22:5(4Z,7Z,10Z,13Z,16Z)) (SMP14877); Phosphatidylcholine Biosynthesis PC(22:2(13Z,16Z)/22:5(7Z,10Z,13Z,16Z,19Z)) (SMP14878); Phosphatidylcholine Biosynthesis PC(22:2(13Z,16Z)/22:6(4Z,7Z,10Z,13Z,16Z,19Z)) (SMP14879); Phosphatidylcholine Biosynthesis PC(22:2(13Z,16Z)/24:0) (SMP14880); Phosphatidylcholine Biosynthesis PC(22:2(13Z,16Z)/24:1(15Z)) (SMP14881); Phosphatidylcholine Biosynthesis PC(22:4(7Z,10Z,13Z,16Z)/14:0) (SMP14882); Phosphatidylcholine Biosynthesis PC(22:4(7Z,10Z,13Z,16Z)/14:1(9Z)) (SMP14883); Phosphatidylcholine Biosynthesis PC(22:4(7Z,10Z,13Z,16Z)/15:0) (SMP14884); Phosphatidylcholine Biosynthesis PC(22:4(7Z,10Z,13Z,16Z)/16:0) (SMP14885); Phosphatidylcholine Biosynthesis PC(22:4(7Z,10Z,13Z,16Z)/16:1(9Z)) (SMP14886); Phosphatidylcholine Biosynthesis PC(22:4(7Z,10Z,13Z,16Z)/18:0) (SMP14887); Phosphatidylcholine Biosynthesis PC(22:4(7Z,10Z,13Z,16Z)/18:1(11Z)) (SMP14888); Phosphatidylcholine Biosynthesis PC(22:4(7Z,10Z,13Z,16Z)/18:1(9Z)) (SMP14889); Phosphatidylcholine Biosynthesis PC(22:4(7Z,10Z,13Z,16Z)/18:2(9Z,12Z)) (SMP14890); Phosphatidylcholine Biosynthesis PC(22:4(7Z,10Z,13Z,16Z)/18:3(6Z,9Z,12Z)) (SMP14891); Phosphatidylcholine Biosynthesis PC(22:4(7Z,10Z,13Z,16Z)/18:3(9Z,12Z,15Z)) (SMP14892); Phosphatidylcholine Biosynthesis PC(22:4(7Z,10Z,13Z,16Z)/18:4(6Z,9Z,12Z,15Z)) (SMP14893); Phosphatidylcholine Biosynthesis PC(22:4(7Z,10Z,13Z,16Z)/20:0) (SMP14894); Phosphatidylcholine Biosynthesis PC(22:4(7Z,10Z,13Z,16Z)/20:1(11Z)) (SMP14895); Phosphatidylcholine Biosynthesis PC(22:4(7Z,10Z,13Z,16Z)/20:2(11Z,14Z)) (SMP14896); Phosphatidylcholine Biosynthesis PC(22:4(7Z,10Z,13Z,16Z)/20:3(5Z,8Z,11Z)) (SMP14897); Phosphatidylcholine Biosynthesis PC(22:4(7Z,10Z,13Z,16Z)/20:3(8Z,11Z,14Z)) (SMP14898); Phosphatidylcholine Biosynthesis PC(22:4(7Z,10Z,13Z,16Z)/20:4(5Z,8Z,11Z,14Z)) (SMP14899); Phosphatidylcholine Biosynthesis PC(22:4(7Z,10Z,13Z,16Z)/20:4(8Z,11Z,14Z,17Z)) (SMP14900); Phosphatidylcholine Biosynthesis PC(22:4(7Z,10Z,13Z,16Z)/20:5(5Z,8Z,11Z,14Z,17Z)) (SMP14901); Phosphatidylcholine Biosynthesis PC(22:4(7Z,10Z,13Z,16Z)/22:0) (SMP14902); Phosphatidylcholine Biosynthesis PC(22:4(7Z,10Z,13Z,16Z)/22:1(13Z)) (SMP14903); Phosphatidylcholine Biosynthesis PC(22:4(7Z,10Z,13Z,16Z)/22:2(13Z,16Z)) (SMP14904); Phosphatidylcholine Biosynthesis PC(22:4(7Z,10Z,13Z,16Z)/22:4(7Z,10Z,13Z,16Z)) (SMP14905); Phosphatidylcholine Biosynthesis PC(22:4(7Z,10Z,13Z,16Z)/22:5(4Z,7Z,10Z,13Z,16Z)) (SMP14906); Phosphatidylcholine Biosynthesis PC(22:4(7Z,10Z,13Z,16Z)/22:5(7Z,10Z,13Z,16Z,19Z)) (SMP14907); Phosphatidylcholine Biosynthesis PC(22:4(7Z,10Z,13Z,16Z)/22:6(4Z,7Z,10Z,13Z,16Z,19Z)) (SMP14908); Phosphatidylcholine Biosynthesis PC(22:4(7Z,10Z,13Z,16Z)/24:0) (SMP14909); Phosphatidylcholine Biosynthesis PC(22:4(7Z,10Z,13Z,16Z)/24:1(15Z)) (SMP14910); Phosphatidylcholine Biosynthesis PC(22:5(4Z,7Z,10Z,13Z,16Z)/14:0) (SMP14911); Phosphatidylcholine Biosynthesis PC(22:5(4Z,7Z,10Z,13Z,16Z)/14:1(9Z)) (SMP14912); Phosphatidylcholine Biosynthesis PC(22:5(4Z,7Z,10Z,13Z,16Z)/15:0) (SMP14913); Phosphatidylcholine Biosynthesis PC(22:5(4Z,7Z,10Z,13Z,16Z)/16:0) (SMP14914); Phosphatidylcholine Biosynthesis PC(22:5(4Z,7Z,10Z,13Z,16Z)/16:1(9Z)) (SMP14915); Phosphatidylcholine Biosynthesis PC(22:5(4Z,7Z,10Z,13Z,16Z)/18:0) (SMP14916); Phosphatidylcholine Biosynthesis PC(22:5(4Z,7Z,10Z,13Z,16Z)/18:1(11Z)) (SMP14917); Phosphatidylcholine Biosynthesis PC(22:5(4Z,7Z,10Z,13Z,16Z)/18:1(9Z)) (SMP14918); Phosphatidylcholine Biosynthesis PC(22:5(4Z,7Z,10Z,13Z,16Z)/18:2(9Z,12Z)) (SMP14919); Phosphatidylcholine Biosynthesis PC(22:5(4Z,7Z,10Z,13Z,16Z)/18:3(6Z,9Z,12Z)) (SMP14920); Phosphatidylcholine Biosynthesis PC(22:5(4Z,7Z,10Z,13Z,16Z)/18:3(9Z,12Z,15Z)) (SMP14921); Phosphatidylcholine Biosynthesis PC(22:5(4Z,7Z,10Z,13Z,16Z)/18:4(6Z,9Z,12Z,15Z)) (SMP14922); Phosphatidylcholine Biosynthesis PC(22:5(4Z,7Z,10Z,13Z,16Z)/20:0) (SMP14923); Phosphatidylcholine Biosynthesis PC(22:5(4Z,7Z,10Z,13Z,16Z)/20:1(11Z)) (SMP14924); Phosphatidylcholine Biosynthesis PC(22:5(4Z,7Z,10Z,13Z,16Z)/20:2(11Z,14Z)) (SMP14925); Phosphatidylcholine Biosynthesis PC(22:5(4Z,7Z,10Z,13Z,16Z)/20:3(5Z,8Z,11Z)) (SMP14926); Phosphatidylcholine Biosynthesis PC(22:5(4Z,7Z,10Z,13Z,16Z)/20:3(8Z,11Z,14Z)) (SMP14927); Phosphatidylcholine Biosynthesis PC(22:5(4Z,7Z,10Z,13Z,16Z)/20:4(5Z,8Z,11Z,14Z)) (SMP14928); Phosphatidylcholine Biosynthesis PC(22:5(4Z,7Z,10Z,13Z,16Z)/20:4(8Z,11Z,14Z,17Z)) (SMP14929); Phosphatidylcholine Biosynthesis PC(22:5(4Z,7Z,10Z,13Z,16Z)/20:5(5Z,8Z,11Z,14Z,17Z)) (SMP14930); Phosphatidylcholine Biosynthesis PC(22:5(4Z,7Z,10Z,13Z,16Z)/22:0) (SMP14931); Phosphatidylcholine Biosynthesis PC(22:5(4Z,7Z,10Z,13Z,16Z)/22:1(13Z)) (SMP14932); Phosphatidylcholine Biosynthesis PC(22:5(4Z,7Z,10Z,13Z,16Z)/22:2(13Z,16Z)) (SMP14933); Phosphatidylcholine Biosynthesis PC(22:5(4Z,7Z,10Z,13Z,16Z)/22:4(7Z,10Z,13Z,16Z)) (SMP14934); Phosphatidylcholine Biosynthesis PC(22:5(4Z,7Z,10Z,13Z,16Z)/22:5(4Z,7Z,10Z,13Z,16Z)) (SMP14935); Phosphatidylcholine Biosynthesis PC(22:5(4Z,7Z,10Z,13Z,16Z)/22:5(7Z,10Z,13Z,16Z,19Z)) (SMP14936); Phosphatidylcholine Biosynthesis PC(22:5(4Z,7Z,10Z,13Z,16Z)/22:6(4Z,7Z,10Z,13Z,16Z,19Z)) (SMP14937); Phosphatidylcholine Biosynthesis PC(22:5(4Z,7Z,10Z,13Z,16Z)/24:0) (SMP14938); Phosphatidylcholine Biosynthesis PC(22:5(4Z,7Z,10Z,13Z,16Z)/24:1(15Z)) (SMP14939); Phosphatidylcholine Biosynthesis PC(22:5(7Z,10Z,13Z,16Z,19Z)/14:0) (SMP14940); Phosphatidylcholine Biosynthesis PC(22:5(7Z,10Z,13Z,16Z,19Z)/14:1(9Z)) (SMP14941); Phosphatidylcholine Biosynthesis PC(22:5(7Z,10Z,13Z,16Z,19Z)/15:0) (SMP14942); Phosphatidylcholine Biosynthesis PC(22:5(7Z,10Z,13Z,16Z,19Z)/16:0) (SMP14943); Phosphatidylcholine Biosynthesis PC(22:5(7Z,10Z,13Z,16Z,19Z)/16:1(9Z)) (SMP14944); Phosphatidylcholine Biosynthesis PC(22:5(7Z,10Z,13Z,16Z,19Z)/18:0) (SMP14945); Phosphatidylcholine Biosynthesis PC(22:5(7Z,10Z,13Z,16Z,19Z)/18:1(11Z)) (SMP14946); Phosphatidylcholine Biosynthesis PC(22:5(7Z,10Z,13Z,16Z,19Z)/18:1(9Z)) (SMP14947); Phosphatidylcholine Biosynthesis PC(22:5(7Z,10Z,13Z,16Z,19Z)/18:2(9Z,12Z)) (SMP14948); Phosphatidylcholine Biosynthesis PC(22:5(7Z,10Z,13Z,16Z,19Z)/18:3(6Z,9Z,12Z)) (SMP14949); Phosphatidylcholine Biosynthesis PC(22:5(7Z,10Z,13Z,16Z,19Z)/18:3(9Z,12Z,15Z)) (SMP14950); Phosphatidylcholine Biosynthesis PC(22:5(7Z,10Z,13Z,16Z,19Z)/18:4(6Z,9Z,12Z,15Z)) (SMP14951); Phosphatidylcholine Biosynthesis PC(22:5(7Z,10Z,13Z,16Z,19Z)/20:0) (SMP14952); Phosphatidylcholine Biosynthesis PC(22:5(7Z,10Z,13Z,16Z,19Z)/20:1(11Z)) (SMP14953); Phosphatidylcholine Biosynthesis PC(22:5(7Z,10Z,13Z,16Z,19Z)/20:2(11Z,14Z)) (SMP14954); Phosphatidylcholine Biosynthesis PC(22:5(7Z,10Z,13Z,16Z,19Z)/20:3(5Z,8Z,11Z)) (SMP14955); Phosphatidylcholine Biosynthesis PC(22:5(7Z,10Z,13Z,16Z,19Z)/20:3(8Z,11Z,14Z)) (SMP14956); Phosphatidylcholine Biosynthesis PC(22:5(7Z,10Z,13Z,16Z,19Z)/20:4(5Z,8Z,11Z,14Z)) (SMP14957); Phosphatidylcholine Biosynthesis PC(22:5(7Z,10Z,13Z,16Z,19Z)/20:4(8Z,11Z,14Z,17Z)) (SMP14958); Phosphatidylcholine Biosynthesis PC(22:5(7Z,10Z,13Z,16Z,19Z)/20:5(5Z,8Z,11Z,14Z,17Z)) (SMP14959); Phosphatidylcholine Biosynthesis PC(22:5(7Z,10Z,13Z,16Z,19Z)/22:0) (SMP14960); Phosphatidylcholine Biosynthesis PC(22:5(7Z,10Z,13Z,16Z,19Z)/22:1(13Z)) (SMP14961); Phosphatidylcholine Biosynthesis PC(22:5(7Z,10Z,13Z,16Z,19Z)/22:2(13Z,16Z)) (SMP14962); Phosphatidylcholine Biosynthesis PC(22:5(7Z,10Z,13Z,16Z,19Z)/22:4(7Z,10Z,13Z,16Z)) (SMP14963); Phosphatidylcholine Biosynthesis PC(22:5(7Z,10Z,13Z,16Z,19Z)/22:5(4Z,7Z,10Z,13Z,16Z)) (SMP14964); Phosphatidylcholine Biosynthesis PC(22:5(7Z,10Z,13Z,16Z,19Z)/22:5(7Z,10Z,13Z,16Z,19Z)) (SMP14965); Phosphatidylcholine Biosynthesis PC(22:5(7Z,10Z,13Z,16Z,19Z)/22:6(4Z,7Z,10Z,13Z,16Z,19Z)) (SMP14966); Phosphatidylcholine Biosynthesis PC(22:5(7Z,10Z,13Z,16Z,19Z)/24:0) (SMP14967); Phosphatidylcholine Biosynthesis PC(22:5(7Z,10Z,13Z,16Z,19Z)/24:1(15Z)) (SMP14968); Phosphatidylcholine Biosynthesis PC(22:6(4Z,7Z,10Z,13Z,16Z,19Z)/14:0) (SMP14969); Phosphatidylcholine Biosynthesis PC(22:6(4Z,7Z,10Z,13Z,16Z,19Z)/14:1(9Z)) (SMP14970); Phosphatidylcholine Biosynthesis PC(22:6(4Z,7Z,10Z,13Z,16Z,19Z)/15:0) (SMP14971); Phosphatidylcholine Biosynthesis PC(22:6(4Z,7Z,10Z,13Z,16Z,19Z)/16:0) (SMP14972); Phosphatidylcholine Biosynthesis PC(22:6(4Z,7Z,10Z,13Z,16Z,19Z)/16:1(9Z)) (SMP14973); Phosphatidylcholine Biosynthesis PC(22:6(4Z,7Z,10Z,13Z,16Z,19Z)/18:0) (SMP14974); Phosphatidylcholine Biosynthesis PC(22:6(4Z,7Z,10Z,13Z,16Z,19Z)/18:1(11Z)) (SMP14975); Phosphatidylcholine Biosynthesis PC(22:6(4Z,7Z,10Z,13Z,16Z,19Z)/18:1(9Z)) (SMP14976); Phosphatidylcholine Biosynthesis PC(22:6(4Z,7Z,10Z,13Z,16Z,19Z)/18:2(9Z,12Z)) (SMP14977); Phosphatidylcholine Biosynthesis PC(22:6(4Z,7Z,10Z,13Z,16Z,19Z)/18:3(6Z,9Z,12Z)) (SMP14978); Phosphatidylcholine Biosynthesis PC(22:6(4Z,7Z,10Z,13Z,16Z,19Z)/18:3(9Z,12Z,15Z)) (SMP14979); Phosphatidylcholine Biosynthesis PC(22:6(4Z,7Z,10Z,13Z,16Z,19Z)/18:4(6Z,9Z,12Z,15Z)) (SMP14980); Phosphatidylcholine Biosynthesis PC(22:6(4Z,7Z,10Z,13Z,16Z,19Z)/20:0) (SMP14981); Phosphatidylcholine Biosynthesis PC(22:6(4Z,7Z,10Z,13Z,16Z,19Z)/20:1(11Z)) (SMP14982); Phosphatidylcholine Biosynthesis PC(22:6(4Z,7Z,10Z,13Z,16Z,19Z)/20:2(11Z,14Z)) (SMP14983); Phosphatidylcholine Biosynthesis PC(22:6(4Z,7Z,10Z,13Z,16Z,19Z)/20:3(5Z,8Z,11Z)) (SMP14984); Phosphatidylcholine Biosynthesis PC(22:6(4Z,7Z,10Z,13Z,16Z,19Z)/20:3(8Z,11Z,14Z)) (SMP14985); Phosphatidylcholine Biosynthesis PC(22:6(4Z,7Z,10Z,13Z,16Z,19Z)/20:4(5Z,8Z,11Z,14Z)) (SMP14986); Phosphatidylcholine Biosynthesis PC(22:6(4Z,7Z,10Z,13Z,16Z,19Z)/20:4(8Z,11Z,14Z,17Z)) (SMP14987); Phosphatidylcholine Biosynthesis PC(22:6(4Z,7Z,10Z,13Z,16Z,19Z)/20:5(5Z,8Z,11Z,14Z,17Z)) (SMP14988); Phosphatidylcholine Biosynthesis PC(22:6(4Z,7Z,10Z,13Z,16Z,19Z)/22:0) (SMP14989); Phosphatidylcholine Biosynthesis PC(22:6(4Z,7Z,10Z,13Z,16Z,19Z)/22:1(13Z)) (SMP14990); Phosphatidylcholine Biosynthesis PC(22:6(4Z,7Z,10Z,13Z,16Z,19Z)/22:2(13Z,16Z)) (SMP14991); Phosphatidylcholine Biosynthesis PC(22:6(4Z,7Z,10Z,13Z,16Z,19Z)/22:4(7Z,10Z,13Z,16Z)) (SMP14992); Phosphatidylcholine Biosynthesis PC(22:6(4Z,7Z,10Z,13Z,16Z,19Z)/22:5(4Z,7Z,10Z,13Z,16Z)) (SMP14993); Phosphatidylcholine Biosynthesis PC(22:6(4Z,7Z,10Z,13Z,16Z,19Z)/22:5(7Z,10Z,13Z,16Z,19Z)) (SMP14994); Phosphatidylcholine Biosynthesis PC(22:6(4Z,7Z,10Z,13Z,16Z,19Z)/22:6(4Z,7Z,10Z,13Z,16Z,19Z)) (SMP14995); Phosphatidylcholine Biosynthesis PC(22:6(4Z,7Z,10Z,13Z,16Z,19Z)/24:0) (SMP14996); Phosphatidylcholine Biosynthesis PC(22:6(4Z,7Z,10Z,13Z,16Z,19Z)/24:1(15Z)) (SMP14997); Phosphatidylcholine Biosynthesis PC(24:0/14:0) (SMP14998); Phosphatidylcholine Biosynthesis PC(24:0/14:1(9Z)) (SMP14999); Phosphatidylcholine Biosynthesis PC(24:0/15:0) (SMP15000); Phosphatidylcholine Biosynthesis PC(24:0/16:0) (SMP15001); Phosphatidylcholine Biosynthesis PC(24:0/16:1(9Z)) (SMP15002); Phosphatidylcholine Biosynthesis PC(24:0/18:0) (SMP15003); Phosphatidylcholine Biosynthesis PC(24:0/18:1(11Z)) (SMP15004); Phosphatidylcholine Biosynthesis PC(24:0/18:1(9Z)) (SMP15005); Phosphatidylcholine Biosynthesis PC(24:0/18:2(9Z,12Z)) (SMP15006); Phosphatidylcholine Biosynthesis PC(24:0/18:3(6Z,9Z,12Z)) (SMP15007); Phosphatidylcholine Biosynthesis PC(24:0/18:3(9Z,12Z,15Z)) (SMP15008); Phosphatidylcholine Biosynthesis PC(24:0/18:4(6Z,9Z,12Z,15Z)) (SMP15009); Phosphatidylcholine Biosynthesis PC(24:0/20:0) (SMP15010); Phosphatidylcholine Biosynthesis PC(24:0/20:1(11Z)) (SMP15011); Phosphatidylcholine Biosynthesis PC(24:0/20:2(11Z,14Z)) (SMP15012); Phosphatidylcholine Biosynthesis PC(24:0/20:3(5Z,8Z,11Z)) (SMP15013); Phosphatidylcholine Biosynthesis PC(24:0/20:3(8Z,11Z,14Z)) (SMP15014); Phosphatidylcholine Biosynthesis PC(24:0/20:4(5Z,8Z,11Z,14Z)) (SMP15015); Phosphatidylcholine Biosynthesis PC(24:0/20:4(8Z,11Z,14Z,17Z)) (SMP15016); Phosphatidylcholine Biosynthesis PC(24:0/20:5(5Z,8Z,11Z,14Z,17Z)) (SMP15017); Phosphatidylcholine Biosynthesis PC(24:0/22:0) (SMP15018); Phosphatidylcholine Biosynthesis PC(24:0/22:1(13Z)) (SMP15019); Phosphatidylcholine Biosynthesis PC(24:0/22:2(13Z,16Z)) (SMP15020); Phosphatidylcholine Biosynthesis PC(24:0/22:4(7Z,10Z,13Z,16Z)) (SMP15021); Phosphatidylcholine Biosynthesis PC(24:0/22:5(4Z,7Z,10Z,13Z,16Z)) (SMP15022); Phosphatidylcholine Biosynthesis PC(24:0/22:5(7Z,10Z,13Z,16Z,19Z)) (SMP15023); Phosphatidylcholine Biosynthesis PC(24:0/22:6(4Z,7Z,10Z,13Z,16Z,19Z)) (SMP15024); Phosphatidylcholine Biosynthesis PC(24:0/24:0) (SMP15025); Phosphatidylcholine Biosynthesis PC(24:0/24:1(15Z)) (SMP15026); Phosphatidylcholine Biosynthesis PC(24:1(15Z)/14:0) (SMP15027); Phosphatidylcholine Biosynthesis PC(24:1(15Z)/14:1(9Z)) (SMP15028); Phosphatidylcholine Biosynthesis PC(24:1(15Z)/15:0) (SMP15029); Phosphatidylcholine Biosynthesis PC(24:1(15Z)/16:0) (SMP15030); Phosphatidylcholine Biosynthesis PC(24:1(15Z)/16:1(9Z)) (SMP15031); Phosphatidylcholine Biosynthesis PC(24:1(15Z)/18:0) (SMP15032); Phosphatidylcholine Biosynthesis PC(24:1(15Z)/18:1(11Z)) (SMP15033); Phosphatidylcholine Biosynthesis PC(24:1(15Z)/18:1(9Z)) (SMP15034); Phosphatidylcholine Biosynthesis PC(24:1(15Z)/18:2(9Z,12Z)) (SMP15035); Phosphatidylcholine Biosynthesis PC(24:1(15Z)/18:3(6Z,9Z,12Z)) (SMP15036); Phosphatidylcholine Biosynthesis PC(24:1(15Z)/18:3(9Z,12Z,15Z)) (SMP15037); Phosphatidylcholine Biosynthesis PC(24:1(15Z)/18:4(6Z,9Z,12Z,15Z)) (SMP15038)

Protein: Phosphatidylserine decarboxylase proenzyme (gene PISD, UniProt Q9UG56, HMDBP02255, locus 22q12.2); also called Phosphatidylserine decarboxylase alpha chain, Phosphatidylserine decarboxylase beta chain, SubName: Phosphatidylserine decarboxylase, isoform CRA_a (part 5 of 9)